A KEGG organism pathway
Organism: Candidatus Portiera aleyrodidarum AF-CAI (Prokaryotes > Bacteria > other Gammaproteobacteria > Portiera)
Derived from the reference map by orthology, which does not show that the pathway is active here.

Reaction sequence 1 (genes listed for only part of it):
1. beta-D-Glucose 6-phosphate => D-Glucono-1,5-lactone 6-phosphate. beta-D-Glucose 6-phosphate + NADP+ <=> D-Glucono-1,5-lactone 6-phosphate + NADPH + H+ (R02736, EC 1.1.1.363, 1.1.1.49). Catalysed by glucose-6-phosphate 1-dehydrogenase: zwf (PLF_222). Alternatively: beta-D-Glucose 6-phosphate + NAD+ <=> D-Glucono-1,5-lactone 6-phosphate + NADH + H+ (R10907, EC 1.1.1.363). Catalysed by glucose-6-phosphate 1-dehydrogenase: zwf.
2. D-Glucono-1,5-lactone 6-phosphate => 6-Phospho-D-gluconate. Reaction R02035. No gene is listed for this step.
3. 6-Phospho-D-gluconate => D-Ribulose 5-phosphate. 6-Phospho-D-gluconate + NADP+ <=> D-Ribulose 5-phosphate + CO2 + NADPH + H+ (R01528, EC 1.1.1.44). Catalysed by 6-phosphogluconate dehydrogenase: gnd (PLF_176). Alternatively: 6-Phospho-D-gluconate + NAD+ <=> D-Ribulose 5-phosphate + CO2 + NADH + H+ (R10221, EC 1.1.1.343). Catalysed by 6-phosphogluconate dehydrogenase: gnd.

Further reactions:
  D-Ribose 5-phosphate + D-Xylulose 5-phosphate <=> Sedoheptulose 7-phosphate + D-Glyceraldehyde 3-phosphate. Sedoheptulose 7-phosphate + D-Glyceraldehyde 3-phosphate <=> D-Ribose 5-phosphate + D-Xylulose 5-phosphate (R01641, EC 2.2.1.1). Catalysed by transketolase: tktA (PLF_225).
  D-Erythrose 4-phosphate + D-Xylulose 5-phosphate <=> D-Fructose 6-phosphate + D-Glyceraldehyde 3-phosphate. D-Fructose 6-phosphate + D-Glyceraldehyde 3-phosphate <=> D-Erythrose 4-phosphate + D-Xylulose 5-phosphate (R01067, EC 2.2.1.1). Catalysed by transketolase: tktA.
  D-Ribose 5-phosphate <=> 5-Phospho-alpha-D-ribose 1-diphosphate. ATP + D-Ribose 5-phosphate <=> AMP + 5-Phospho-alpha-D-ribose 1-diphosphate (R01049, EC 2.7.6.1). Catalysed by ribose-phosphate pyrophosphokinase: prs (PLF_240).

This pathway is Pentose phosphate pathway - Candidatus Portiera aleyrodidarum AF-CAI.
KEGG pathway pli00030
Class: Metabolism > Carbohydrate metabolism

Modules complete in this genome:
  PRPP biosynthesis, ribose-5P => PRPP (M00005)
